One subsystem of AGORA2 Helicobacter pylori GAM260ASi, a genome-scale metabolic model of Helicobacter pylori GAM260ASi, version 2.01: 10 reactions and 10 genes.
Reactions are grouped by the subsystem they have in other AGORA2 strains.

- L-alanine + H2O + NAD+ => H+ + NADH + Ammonium + Pyruvate in the cytoplasm. L-alanine dehydrogenase (EC 1.4.1.1), encoded by 1159044.3.400.peg.
- L-alanine <=> D-alanine in the cytoplasm. Alanine Racemase (EC 5.1.1.1), encoded by 1159044.3.113.peg. Rhea 20252; KEGG R00401; MetaNetX MNXR95693.
- 2 D-alanine + ATP => ADP + D-Alanyl-D-alanine + H+ + phosphate in the cytoplasm. D-alanine--D-alanine ligase (EC 6.3.2.4), no gene assigned. MetaNetX MNXR614.
- D-alanine + FAD + H2O => FADH2 + Ammonium + Pyruvate in the cytoplasm. D-Amino acid dehydrogenase (EC 1.4.99.1), encoded by HMPREF1416_RS05085. MetaNetX MNXR82105.
- N(omega)-(L-Arginino)succinate <=> L-arginine + Fumarate in the cytoplasm. Argininosuccinate Lyase (EC 4.3.2.1), encoded by 1159044.3.876_25.peg. Rhea 24023; KEGG R01086; MetaNetX MNXR95948.
- L-aspartate + ATP + Ammonium => ADP + L-asparagine + H+ + phosphate in the cytoplasm. L Aspartate ammonia ligase ADP forming, irreversible, encoded by WP_001952351.1.
- L-asparagine + H+ + Hydroxylamine <=> L-Aspartylhydroxamate + Ammonium in the cytoplasm. L-Asparagine:hydroxylamine gamma-aspartyltransferase, encoded by WP_000117362.1.
- L-asparagine + H2O => L-aspartate + Ammonium in the cytoplasm. L-Asparagine Amidohydrolase / Cyanoamino Acid Metabolism / Nitrogen Metabolism Ec:3.5.1.1 Ec:3.5.1.38, encoded by 1159044.3.1246_15.peg. MetaNetX MNXR81754.
- L-aspartate => Fumarate + Ammonium in the cytoplasm. L-aspartase (EC 4.3.1.1), encoded by WP_001217501.1 or HMPREF1416_RS04705. Rhea 16604; KEGG R00490; MetaNetX MNXR96099.
- 2-Oxoglutarate + L-aspartate <=> L-glutamate + Oxaloacetate in the cytoplasm. Aspartate Transaminase (EC 2.6.1.1), encoded by 1159044.3.960.peg. Rhea 21827; KEGG R00355; MetaNetX MNXR96079.

Subsystem: Alanine and aspartate metabolism